One subsystem of bin16.mdl (vicru93/Community-scale-metabolic-modelling-in-AD), a genome-scale metabolic model of an organism or community that the file does not name: 5 reactions and 6 genes.
The model file names no subsystems; reactions are grouped by the subsystem or pathway that their identifiers have in BiGG, VMH, KEGG or MetaCyc, so a group may be only a fragment of its pathway.

- ATP + Glucose-1-phosphate -> PPi + ADPglucose in the cytosol. ATP:alpha-D-glucose-1-phosphate adenylyltransferase (EC 2.7.7.27), encoded by bin16.fa_assembly.RAST.CDS.688_mRNA and bin16.fa_assembly.RAST.CDS.688.
- Maltose + Amylotriose <-> D-Glucose + Maltotetraose in the cytosol. Amylomaltase (maltotriose) (EC 2.4.1.25, 4.2.1.131, 2.4.1.8, 3.2.1.20), encoded by bin16.fa_assembly.RAST.CDS.181 and bin16.fa_assembly.RAST.CDS.181_mRNA.
- Maltose + Maltotetraose <-> D-Glucose + Maltopentaose in the cytosol. Amylomaltase (maltotetraose) (EC 2.4.1.25, 4.2.1.131, 2.4.1.8, 3.2.1.20), encoded by bin16.fa_assembly.RAST.CDS.181 and bin16.fa_assembly.RAST.CDS.181_mRNA.
- Maltose + Maltopentaose <-> D-Glucose + Maltohexaose in the cytosol. Amylomaltase (maltopentaose) (EC 2.4.1.25, 4.2.1.131, 2.4.1.8, 3.2.1.20), encoded by bin16.fa_assembly.RAST.CDS.181 and bin16.fa_assembly.RAST.CDS.181_mRNA.
- H2O + CELB -> 2 D-Glucose in the cytosol. cellobiose glucohydrolase (EC 3.2.1.21, 3.2.1.74), encoded by bin16.fa_assembly.RAST.CDS.555_mRNA and bin16.fa_assembly.RAST.CDS.555.

Subsystem: Starch and sucrose metabolism